Lipopolysaccharide biosynthesis in Helicobacter pylori HP250BFiV
Subsystem of AGORA2 Helicobacter pylori HP250BFiV, a genome-scale metabolic model of Helicobacter pylori HP250BFiV, version 2.01. It holds 31 reactions and 20 genes.
Reactions are grouped by the subsystem they have in other AGORA2 strains.

1. 3-deoxy-D-manno-octulosonic-acid 8-phosphate synthease, reversible, EC 2.5.1.55
   D-Arabinose 5-phosphate + H2O + Phosphoenolpyruvate <-> 3-Deoxy-D-manno-octulosonate 8-phosphate + phosphate  (cytoplasm)
   Genes: HMPREF1446_RS02720

2. 3-deoxy-manno-octulosonate-8-phosphatase, EC 3.1.3.45
   H2O + 3-Deoxy-D-manno-octulosonate 8-phosphate -> 3-Deoxy-D-manno-2-octulosonate + phosphate  (cytoplasm)
   Genes: HMPREF1446_RS02605

3. 3-deoxy-manno-octulosonate cytidylyltransferase, EC 2.7.7.38
   CTP + 3-Deoxy-D-manno-2-octulosonate -> CMP-3-deoxy-D-manno-octulosonate + Diphosphate  (cytoplasm)
   Genes: HMPREF1446_RS05080 or WP_001949873.1 or WP_001949773.1 or HMPREF1446_RS07185

4. 3-deoxy-D-manno-octulosonic acid transferase, EC 2.4.99.13
   CMP-3-deoxy-D-manno-octulosonate + KDO-lipid IV(A) <-> CMP + H+ + KDO(2)-lipid IV(A)  (cytoplasm)

5. Endotoxin Synthesis (lauroyl transferase), EC 2.3.1.-
   Dodecanoyl-ACP (n-C12:0ACP) + KDO(2)-lipid IV(A) -> acyl carrier protein + KDO(2)-lipid IV(A) with laurate  (cytoplasm)
   Genes: WP_025448473.1 or HMPREF1446_RS04815

6. Endotoxin Synthesis (myristoyl transferase), EC 2.3.1.-
   KDO(2)-lipid IV(A) with laurate + Myristoyl-ACP (n-C14:0ACP) -> acyl carrier protein + KDO(2)-lipid (A)  (cytoplasm)

7. heptosyltransferase I (LPS core synthesis), EC 2.4.1.-
   ADP-L-glycero-D-manno-heptose + KDO(2)-lipid (A) -> ADP + H+ + heptosyl-kdo2-lipidA  (cytoplasm)
   Genes: HMPREF1446_RS04820 or WP_001949913.1

8. heptosyltransferase II (LPS core synthesis), EC 2.4.1.-
   ADP-L-glycero-D-manno-heptose + heptosyl-kdo2-lipidA -> ADP + H+ + heptosyl-heptosyl-kdo2-lipidA  (cytoplasm)
   Genes: HMPREF1446_RS03470

9. LPS heptose kinase I (LPS core synthesis), EC 2.7.1.166
   ATP + heptosyl-heptosyl-kdo2-lipidA -> ADP + H+ + phospho-heptosyl-heptosyl-kdo2-lipidA  (cytoplasm)

10. heptosyltransferase III (LPS core synthesis), EC 2.4.1.-
   ADP-L-glycero-D-manno-heptose + phospho-heptosyl-heptosyl-kdo2-lipidA -> ADP + H+ + heptosyl-phospho-heptosyl-heptosyl-kdo2-lipidA  (cytoplasm)

11. LPS heptose kinase II (LPS core synthesis), EC 2.7.1.167
   ATP + heptosyl-phospho-heptosyl-heptosyl-kdo2-lipidA -> ADP + H+ + phospho-heptosyl-phospho-heptosyl-heptosyl-kdo2-lipidA  (cytoplasm)

12. 3-deoxy-D-manno-octulosonic acid transferase III (LPS core biosynthesis), EC 2.4.99.12
   CMP-3-deoxy-D-manno-octulosonate + phospho-heptosyl-phospho-heptosyl-heptosyl-kdo2-lipidA -> CMP + H+ + kdo-phospho-heptosyl-phospho-heptosyl-heptosyl-kdo2-lipidA  (cytoplasm)

13. rhamnosyltransferase I (LPS core biosynthesis), EC 2.4.1.-
   dTDP-L-rhamnose + kdo-phospho-heptosyl-phospho-heptosyl-heptosyl-kdo2-lipidA -> dTDP + H+ + inner core oligosaccharide lipid A (E coli)  (cytoplasm)

14. glucosyltransferase I (LPS core synthesis), EC 2.4.1.-
   inner core oligosaccharide lipid A (E coli) + UDPglucose -> glucosyl-inner core oligosaccharide lipid A + H+ + UDP  (cytoplasm)

15. galactosyltransferase I (LPS core synthesis), EC 2.4.1.-
   glucosyl-inner core oligosaccharide lipid A + UDPglucose -> galactosyl-glucosyl-inner core oligosaccharide lipid A + H+ + UDP  (cytoplasm)

16. glucosyltransferase II (LPS core synthesis), EC 2.4.1.-
   galactosyl-glucosyl-inner core oligosaccharide lipid A + UDPglucose -> glucosyl-galactosyl-glucosyl-inner core oligosaccharide lipid A + H+ + UDP  (cytoplasm)

17. glucosyltransferase III (LPS core synthesis), EC 2.4.1.-
   glucosyl-galactosyl-glucosyl-inner core oligosaccharide lipid A + UDPglucose -> glucosyl-glucosyl-galactosyl-glucosyl-inner core oligosaccharide lipid A + H+ + UDP  (cytoplasm)

18. heptosyltransferase IV (LPS core synthesis), EC 2.4.1.56
   ADP-L-glycero-D-manno-heptose + glucosyl-glucosyl-galactosyl-glucosyl-inner core oligosaccharide lipid A -> ADP + core oligosaccharide lipid A + H+  (cytoplasm)

19. 3-deoxy-D-manno-octulosonic acid transferase, EC 2.4.99.12
   CMP-3-deoxy-D-manno-octulosonate + 2,3,23-Tetrakis(beta-hydroxymyristoyl)-D-glucosaminyl-1,6-beta-D-glucosamine 1,4-bisphosphate -> CMP + H+ + KDO-lipid IV(A)  (cytoplasm)

20. 3-Deoxy-D-manno-octulosonate synthase, EC 4.1.2.23
   D-Arabinose + Pyruvate -> 3-Deoxy-D-manno-2-octulosonate  (cytoplasm)

21. sedoheptulose 7-phosphate isomerase (reversible), EC 5.3.1.-
   Sedoheptulose 7-phosphate <-> D-Glycero-D-manno-heptose 7-phosphate  (cytoplasm)

22. D-glycero-D-manno-heptose 7-phosphate kinase, EC 2.7.1.167, 2.7.7.70
   ATP + D-Glycero-D-manno-heptose 7-phosphate -> ADP + D-Glycero-D-manno-heptose 1,7-bisphosphate + H+  (cytoplasm)

23. D-glycero-D-manno-heptose 1,7-bisphosphate phosphatase, EC 3.1.3.82, 3.1.3.83
   D-Glycero-D-manno-heptose 1,7-bisphosphate + H2O -> D-Glycero-D-manno-heptose 1-phosphate + phosphate  (cytoplasm)
   Genes: HMPREF1446_RS06165

24. D-glycero-D-manno-hepose 1-phosphate adenyltransferase, EC 2.7.1.167, 2.7.7.70
   ATP + D-Glycero-D-manno-heptose 1-phosphate + H+ -> ADP-D-glycero-D-manno-heptose + Diphosphate  (cytoplasm)

25. ADP-D-glycero-D-manno-heptose epimerase, EC 5.1.3.20
   ADP-D-glycero-D-manno-heptose -> ADP-L-glycero-D-manno-heptose  (cytoplasm)
   Genes: HMPREF1446_RS06160

26. dTDP-4-dehydrorhamnose reductase, reversible, EC 1.1.1.133
   dTDP-4-dehydro-6-deoxy-L-mannose(2-) + H+ + NADPH <-> dTDP-L-rhamnose + NADP+  (cytoplasm)

27. UDP-3-O-acetylglucosamine deacetylase, EC 3.5.1.108
   H2O + UDP-3-O-(3-hydroxytetradecanoyl)-N-acetylglucosamine -> Acetate + UDP-3-O-(3-hydroxytetradecanoyl)-D-glucosamine  (cytoplasm)
   Genes: WP_001950001.1 or HMPREF1446_RS04260

28. UDP-3-O-(3-hydroxymyristoyl)glucosamine acyltransferase, EC 2.3.1.191
   (R)-3-Hydroxytetradecanoyl-[acyl-carrier protein] + UDP-3-O-(3-hydroxytetradecanoyl)-D-glucosamine -> acyl carrier protein + H+ + UDP-2,3-bis(3-hydroxytetradecanoyl)glucosamine  (cytoplasm)
   Genes: HMPREF1446_RS07085

29. Lipid A disaccaride synthase, EC 2.4.1.182
   2,3-Bis(3-hydroxytetradecanoyl)-beta-D-glucosaminyl 1-phosphate + UDP-2,3-bis(3-hydroxytetradecanoyl)glucosamine -> H+ + Lipid A Disaccharide + UDP  (cytoplasm)
   Genes: HMPREF1446_RS06200 or WP_001949805.1

30. Tetraacyldisaccharide 4kinase, EC 2.7.1.130
   ATP + Lipid A Disaccharide -> ADP + H+ + 2,3,23-Tetrakis(beta-hydroxymyristoyl)-D-glucosaminyl-1,6-beta-D-glucosamine 1,4-bisphosphate  (cytoplasm)
   Genes: HMPREF1446_RS04580 or WP_001949946.1

31. UDP-sugar hydrolase, EC 3.6.1.45
   H2O + UDP-2,3-bis(3-hydroxytetradecanoyl)glucosamine -> 2 H+ + 2,3-Bis(3-hydroxytetradecanoyl)-beta-D-glucosaminyl 1-phosphate + UMP  (cytoplasm)

Genes: HMPREF1446_RS06160, WP_025448473.1, HMPREF1446_RS04815, HMPREF1446_RS06165, HMPREF1446_RS04820, WP_001949913.1, HMPREF1446_RS03470, HMPREF1446_RS05080, WP_001949873.1, WP_001949773.1, HMPREF1446_RS07185, HMPREF1446_RS02605, HMPREF1446_RS02720, HMPREF1446_RS06200, WP_001949805.1, HMPREF1446_RS04580, WP_001949946.1, HMPREF1446_RS07085, WP_001950001.1, HMPREF1446_RS04260